Cardiolipin Biosynthesis CL(18:0/22:5(4Z,7Z,10Z,13Z,16Z)/16:0/18:4(6Z,9Z,12Z,15Z)) (SMP0651215)

Organism: Rattus norvegicus
Category: Metabolite Pathway / Metabolic
Propagated by homology from SMP021333

Summary
Cardiolipin (CL) is an important component of the inner mitochondrial membrane where it constitutes about 20% of the total lipid composition. It is essential for the optimal function of numerous enzymes that are involved in mitochondrial energy metabolism (Wikipedia). Cardiolipin biosynthesis occurs mainly in the mitochondria, but there also exists an alternative synthesis route for CDP-diacylglycerol that takes place in the endoplasmic reticulum. This second route may supplement this pathway. All membrane-localized enzymes are coloured dark green in the image. First, dihydroxyacetone phosphate (or glycerone phosphate) from glycolysis is used by the cytosolic enzyme glycerol-3-phosphate dehydrogenase [NAD(+)] to synthesize sn-glycerol 3-phosphate. Second, the mitochondrial outer membrane enzyme glycerol-3-phosphate acyltransferase esterifies an acyl-group to the sn-1 position of sn-glycerol 3-phosphate to form 1-acyl-sn-glycerol 3-phosphate (lysophosphatidic acid or LPA). Third, the enzyme 1-acyl-sn-glycerol-3-phosphate acyltransferase converts LPA into phosphatidic acid (PA or 1,2-diacyl-sn-glycerol 3-phosphate) by esterifying an acyl-group to the sn-2 position of the glycerol backbone. PA is then transferred to the inner mitochondrial membrane to continue cardiolipin synthesis. Fourth, magnesium-dependent phosphatidate cytidylyltransferase catalyzes the conversion of PA into CDP-diacylglycerol. Fifth, CDP-diacylglycerol--glycerol-3-phosphate 3-phosphatidyltransferase synthesizes phosphatidylglycerophosphate (PGP). Sixth, phosphatidylglycerophosphatase and protein-tyrosine phosphatase dephosphorylates PGP to form phosphatidylglycerol (PG). Last, cardiolipin synthase catalyzes the synthesis of cardiolipin by transferring a phosphatidyl group from a second CDP-diacylglycerol to PG. It requires a divalent metal cation cofactor.

References
PMID 15057822, PMID 22673903, PMID 15489334, PMID 15632090